One subsystem of model_modified (SysBioChalmers/EnzymeConstrained_humanModels), a genome-scale metabolic model of Homo sapiens: 25 reactions and 19 genes.

1. Prostaglandin-Endoperoxide Synthase, EC 1.14.99.1
   arachidonate + 2 O2 -> prostaglandin G2  (endoplasmic reticulum)
   Genes: PTGS1
   Evidence: PMID 4521806, 4776443

2. Prostaglandin-Endoperoxide Synthase, EC 1.14.99.1
   2 H+ + prostaglandin G2 -> H2O + prostaglandin H2  (endoplasmic reticulum)
   Genes: PTGS1
   Evidence: PMID 4514999

3. HMR 1321, EC 4.2.1.-
   H2O + prostaglandin A2 <-> prostaglandin E2  (cytosol)
   Genes: RPP14
   Evidence: PMID 10200320, 234423

4. HMR_1347, EC 3.5.1.99
   2-arachidonoylglycerol + H2O <-> arachidonate + glycerol + H+  (cytosol)
   Genes: FAAH
   Evidence: PMID 12023533, 11585048

5. HMR_1346, EC 3.5.1.99
   arachidonate + ethanolamine -> anandamide + H2O  (cytosol)
   Genes: FAAH
   Evidence: PMID 11585048, 12023533, 12060782

6. HMR_1350, EC 1.14.99.1
   2-arachidonoylglycerol + O2 -> 12-hydroperoxyeicosatetraenoate-glyceryl-ester  (cytosol)
   Genes: PTGS1
   Evidence: PMID 12244105

7. HMR_1370, EC 2.5.1.18
   GSH + prostaglandin A2 <-> S-(PGA2)-glutathione  (cytosol)
   Genes: MGST1 or GSTP1 or MGST2 or GSTZ1 or GSTM1 or MGST3 or GSTO1 or GSTM4 or GSTA4 or GSTK1
   Evidence: PMID 9755286

8. HMR_1375
   15-deoxy-prostaglandin J2 + H2O <-> prostaglandin J2  (cytosol)
   Evidence: PMID 10200320, 8521498, 11786541

9. HMR 1332
   H2O + prostaglandin J2 <-> prostaglandin D2  (cytosol)
   Evidence: PMID 9755286, 10200320, 11786541, 8521498

10. (5Z, 13E)- (15S)-9Alpha, 11Alpha, 15-Trihydroxyprosta-5, 13-Dienoate:NADP+ 11-Oxidoreductase, EC 1.1.1.188
   H+ + NADPH + prostaglandin D2 <-> NADP+ + prostaglandin F2alpha  (cytosol)
   Genes: AKR1C3

11. HMR 1325, EC 1.1.1.188
   NAD+ + prostaglandin F2alpha -> H+ + NADH + prostaglandin H2  (cytosol)
   Genes: AKR1C3

12. HMR_1312, EC 5.3.99.3
   prostaglandin H2 -> prostaglandin E2  (cytosol)
   Genes: PTGES3 or PTGES2
   Evidence: PMID 10922363

13. HMR_1326, EC 1.1.1.188
   NADP+ + prostaglandin F2alpha -> H+ + NADPH + prostaglandin H2  (cytosol)
   Genes: AKR1C3
   Evidence: PMID 12543809, 7948008

14. HMR_1327, EC 1.1.1.184, 1.1.1.189
   NADP+ + prostaglandin F2alpha -> H+ + NADPH + prostaglandin E2  (cytosol)
   Genes: DHRS4 or CBR1 or CBR3 or AKR1C3

15. HMR_1367, EC 1.1.1.188, 2.5.1.18
   GSH + prostaglandin J2 <-> S-(PGJ2)-glutathione  (cytosol)
   Genes: MGST1 or GSTP1 or MGST2 or GSTZ1 or GSTM1 or MGST3 or GSTO1 or GSTM4 or GSTA4 or AKR1C3 or GSTK1
   Evidence: PMID 9755286

16. HMR_1379, EC 2.5.1.18
   delta-12-prostaglandin J2 + GSH <-> S-(9-deoxy-delta9,12-PGD2)-glutathione  (cytosol)
   Genes: MGST1 or GSTP1 or MGST2 or GSTZ1 or GSTM1 or MGST3 or GSTO1 or GSTM4 or GSTA4 or GSTK1
   Evidence: PMID 9755286

17. HMR_1382, EC 1.1.1.188
   H+ + NADPH + S-(9-deoxy-delta9,12-PGD2)-glutathione <-> NADP+ + S-(11-OH-9-deoxy-delta9,12-PGD2)-glutathione  (cytosol)
   Genes: AKR1C3
   Evidence: PMID 9755286

18. HMR_1384, EC 2.5.1.18
   9-deoxy-delta12-PGD2 + GSH <-> S-(9-deoxy-delta12-PGD2)-glutathione  (cytosol)
   Genes: MGST1 or GSTP1 or MGST2 or GSTZ1 or GSTM1 or MGST3 or GSTO1 or GSTM4 or GSTA4 or GSTK1
   Evidence: PMID 9755286

19. HMR_1387, EC 1.1.1.188
   H+ + NADPH + S-(9-deoxy-delta12-PGD2)-glutathione <-> NADP+ + S-(11-hydroxy-9-deoxy-delta12-PGD2)-glutathione  (cytosol)
   Genes: AKR1C3
   Evidence: PMID 9755286

20. Prostaglandin-Endoperoxide Synthase, EC 1.14.99.1
   dihomo-gamma-linolenate + 2 O2 -> prostaglandin G1  (cytosol)
   Genes: PTGS1
   Evidence: PMID 9115911, 9732298

21. HMR_1391, EC 1.14.99.1
   dihomo-gamma-linolenate + 2 O2 -> prostaglandin G1  (endoplasmic reticulum)
   Genes: PTGS1
   Evidence: PMID 9115911, 9732298

22. HMR_1393, EC 1.14.99.1
   2 H+ + prostaglandin G1 <-> H2O + prostaglandin H1  (endoplasmic reticulum)
   Genes: PTGS1

23. HMR_1395, EC 4.2.1.-
   H2O + prostaglandin A1 <-> prostaglandin E1  (cytosol)
   Genes: RPP14
   Evidence: PMID 234423

24. HMR_1394, EC 5.3.99.3
   prostaglandin E1 <-> prostaglandin H1  (cytosol)
   Genes: PTGES3 or PTGES2
   Evidence: PMID 9732298, 9115911

25. HMR_1398, EC 2.5.1.18
   GSH + prostaglandin A1 <-> S-(PGA1)-glutathione  (cytosol)
   Genes: MGST1 or GSTP1 or MGST2 or GSTZ1 or GSTM1 or MGST3 or GSTO1 or GSTM4 or GSTA4 or GSTK1
   Evidence: PMID 9755286

Subsystem: Prostaglandin biosynthesis